D-Glutamine and D-glutamate metabolism in Lactiplantibacillus paraplantarum
Subsystem of Lactobacillus paraplantarum L-ZS9 (Tjmoutinho/Lactobacillus), a genome-scale metabolic model of Lactiplantibacillus paraplantarum. It holds 3 reactions and 3 genes.
The model file names no subsystems; reactions are grouped by the subsystem or pathway that their identifiers have in BiGG, VMH, KEGG or MetaCyc, so a group may be only a fragment of its pathway.

- L-Glutamate <=> D-Glutamate in the cytosol. glutamate racemase (EC 5.1.1.3), encoded by 60520_._3_._peg_._2598 or 60520_._3_._peg_._1386.
- ATP + D-Glutamate + UDP-N-acetylmuramoyl-L-alanine => ADP + Phosphate + H+ + UDP-N-acetylmuramoyl-L-alanyl-D-glutamate in the cytosol. UDP-N-acetylmuramoyl-L-alanine:D-glutamate ligase(ADP-forming) (EC 6.3.2.9), encoded by 60520_._3_._peg_._1396.
- ATP + L-Alanine + UDP-MurNAc => ADP + Phosphate + H+ + UDP-N-acetylmuramoyl-L-alanine in the cytosol. UDP-N-acetylmuramate:L-alanine ligase (ADP-forming) (EC 6.3.2.8), no gene assigned.